One subsystem of 370_genome (pavan-kumar-s/community_modelling), a genome-scale metabolic model of an organism or community that the file does not name: 26 reactions and 1 gene.

1. Butyryl-[acyl-carrier protein]:malonyl-CoA C-acyltransferase(decarboxylating, oxoacyl- and enoyl-reducing), EC 2.3.1.86
   H+ + NADH + But-2-enoyl-[acyl-carrier protein] → NAD + Butyryl-ACP  (cytosol)
   Genes: NODE_2_509040_499525

2. butyryl-[acyl-carrier protein]:malonyl-[acyl-carrier-protein] C-acyltransferase (decarboxylating), EC 2.3.1.86
   H+ + Butyryl-ACP + Malonyl-acyl-carrierprotein- → CO2 + 3-Oxohexanoyl-[acp] + ACP  (cytosol)
   Genes: NODE_2_509040_499525

3. (3R)-3-Hydroxyhexanoyl-[acyl-carrier-protein]:NADP+ oxidoreductase, EC 2.3.1.86
   NADP + D-3-Hydroxyhexanoyl-[acp] ⇌ H+ + NADPH + 3-Oxohexanoyl-[acp]  (cytosol)
   Genes: NODE_2_509040_499525

4. Dodecanoyl-[acyl-carrier protein]:malonyl-CoA C-acyltransferase(decarboxylating, oxoacyl- and enoyl-reducing), EC 2.3.1.86
   H+ + NADH + (2E)-Dodecenoyl-[acp] → NAD + Dodecanoyl-ACP  (cytosol)
   Genes: NODE_2_509040_499525

5. dodecanoyl-[acyl-carrier-protein]:malonyl-[acyl-carrier-protein] C-acyltransferase (decarboxylating), EC 2.3.1.86
   H+ + Dodecanoyl-ACP + Malonyl-acyl-carrierprotein- → CO2 + 3-oxotetradecanoyl-acp + ACP  (cytosol)
   Genes: NODE_2_509040_499525

6. (3R)-3-Hydroxytetradecanoyl-[acyl-carrier-protein]:NADP+ oxidoreductase, EC 2.3.1.86
   NADP + HMA ⇌ H+ + NADPH + 3-oxotetradecanoyl-acp  (cytosol)
   Genes: NODE_2_509040_499525

7. (3R)-3-Hydroxybutanoyl-[acyl-carrier-protein] hydro-lyase, EC 2.3.1.86
   D-3-Hydroxyhexanoyl-[acp] ⇌ H2O + (2E)-Hexenoyl-[acp]  (cytosol)
   Genes: NODE_2_509040_499525

8. Hexanoyl-[acyl-carrier protein]:malonyl-CoA C-acyltransferase(decarboxylating, oxoacyl- and enoyl-reducing), EC 2.3.1.86
   H+ + NADH + (2E)-Hexenoyl-[acp] → NAD + Hexanoyl-ACP  (cytosol)
   Genes: NODE_2_509040_499525

9. hexanoyl-[acyl-carrier protein]:malonyl-[acyl-carrier-protein] C-acyltransferase (decarboxylating), EC 2.3.1.86
   H+ + Hexanoyl-ACP + Malonyl-acyl-carrierprotein- → CO2 + 3-oxooctanoyl-acp + ACP  (cytosol)
   Genes: NODE_2_509040_499525

10. (3R)-3-Hydroxyoctanoyl-[acyl-carrier-protein]:NADP+ oxidoreductase, EC 2.3.1.86
   NADP + (R)-3-Hydroxyoctanoyl-[acyl-carrier protein] ⇌ H+ + NADPH + 3-oxooctanoyl-acp  (cytosol)
   Genes: NODE_2_509040_499525

11. (3R)-3-Hydroxypalmitoyl-[acyl-carrier-protein] hydro-lyase, EC 2.3.1.86
   R-3-hydroxypalmitoyl-acyl-carrierprotein- ⇌ H2O + (2E)-Hexadecenoyl-[acp]  (cytosol)
   Genes: NODE_2_509040_499525

12. Hexadecanoyl-[acyl-carrier protein]:malonyl-CoA C-acyltransferase(decarboxylating, oxoacyl- and enoyl-reducing), EC 2.3.1.86
   H+ + NADH + (2E)-Hexadecenoyl-[acp] → NAD + hexadecanoyl-acp  (cytosol)
   Genes: NODE_2_509040_499525

13. (3R)-3-Hydroxybutanoyl-[acyl-carrier-protein] hydro-lyase, EC 2.3.1.86
   (R)-3-Hydroxyoctanoyl-[acyl-carrier protein] → H2O + (2E)-Octenoyl-[acp]  (cytosol)
   Genes: NODE_2_509040_499525

14. Octanoyl-[acyl-carrier protein]:malonyl-CoA C-acyltransferase(decarboxylating, oxoacyl- and enoyl-reducing), EC 2.3.1.86
   H+ + NADH + (2E)-Octenoyl-[acp] → NAD + Octanoyl-ACP  (cytosol)
   Genes: NODE_2_509040_499525

15. Octanoyl-[acyl-carrier protein]:malonyl-[acyl-carrier-protein] C-acyltransferase (decarboxylating), EC 2.3.1.86
   H+ + Octanoyl-ACP + Malonyl-acyl-carrierprotein- → CO2 + 3-oxodecanoyl-acp + ACP  (cytosol)
   Genes: NODE_2_509040_499525

16. (3R)-3-Hydroxydecanoyl-[acyl-carrier-protein]:NADP+ oxidoreductase, EC 2.3.1.86
   H+ + NADPH + 3-oxodecanoyl-acp → NADP + (R)-3-Hydroxydecanoyl-[acyl-carrier protein]  (cytosol)
   Genes: NODE_2_509040_499525

17. (3R)-3-Hydroxybutanoyl-[acyl-carrier-protein] hydro-lyase, EC 2.3.1.86
   (R)-3-Hydroxydecanoyl-[acyl-carrier protein] ⇌ H2O + (2E)-Decenoyl-[acp]  (cytosol)
   Genes: NODE_2_509040_499525

18. Decanoyl-[acyl-carrier protein]:malonyl-CoA C-acyltransferase(decarboxylating, oxoacyl- and enoyl-reducing), EC 2.3.1.86
   H+ + NADH + (2E)-Decenoyl-[acp] → NAD + Decanoyl-ACP  (cytosol)
   Genes: NODE_2_509040_499525

19. Decanoyl-[acyl-carrier protein]:malonyl-[acyl-carrier-protein] C-acyltransferase (decarboxylating), EC 2.3.1.86
   H+ + Decanoyl-ACP + Malonyl-acyl-carrierprotein- → CO2 + 3-oxododecanoyl-acp + ACP  (cytosol)
   Genes: NODE_2_509040_499525

20. (3R)-3-Hydroxydodecanoyl-[acyl-carrier-protein]:NADP+ oxidoreductase, EC 2.3.1.86
   NADP + D-3-Hydroxydodecanoyl-[acp] ⇌ H+ + NADPH + 3-oxododecanoyl-acp  (cytosol)
   Genes: NODE_2_509040_499525

21. (3R)-3-Hydroxypalmitoyl-[acyl-carrier-protein] hydro-lyase, EC 2.3.1.86
   HMA ⇌ H2O + (2E)-Tetradecenoyl-[acp]  (cytosol)
   Genes: NODE_2_509040_499525

22. Tetradecanoyl-[acyl-carrier protein]:malonyl-CoA C-acyltransferase(decarboxylating, oxoacyl- and enoyl-reducing), EC 2.3.1.86
   H+ + NADH + (2E)-Tetradecenoyl-[acp] → NAD + Myristoyl-ACP  (cytosol)
   Genes: NODE_2_509040_499525

23. Tetradecanoyl-[acyl-carrier protein]:malonyl-[acyl-carrier-protein] C-acyltransferase (decarboxylating), EC 2.3.1.86
   H+ + Myristoyl-ACP + Malonyl-acyl-carrierprotein- → CO2 + 3-oxohexadecanoyl-acp + ACP  (cytosol)
   Genes: NODE_2_509040_499525

24. (3R)-3-Hydroxypalmitoyl-[acyl-carrier-protein]:NADP+ oxidoreductase, EC 2.3.1.86
   NADP + R-3-hydroxypalmitoyl-acyl-carrierprotein- ⇌ H+ + NADPH + 3-oxohexadecanoyl-acp  (cytosol)
   Genes: NODE_2_509040_499525

25. (3R)-3-Hydroxybutanoyl-[acyl-carrier protein]:NADP+ oxidoreductase, EC 2.3.1.86
   NADP + (R)-3-Hydroxybutanoyl-[acyl-carrier protein] ⇌ H+ + NADPH + Acetoacetyl-ACP  (cytosol)
   Genes: NODE_2_509040_499525

26. Acyl-[acyl-carrier-protein]:malonyl-[acyl-carrier-protein] C-acyltransferase (decarboxylating), EC 2.3.1.86
   H+ + Malonyl-acyl-carrierprotein- + Acetyl-ACP → CO2 + Acetoacetyl-ACP + ACP  (cytosol)
   Genes: NODE_2_509040_499525

Subsystem: 8-amino-7-oxononanoate biosynthesis I